Non-homologous end-joining - Paraburkholderia phytofirmans OLGA172
KEGG pathway buz03450
Organism: Paraburkholderia phytofirmans OLGA172 (Prokaryotes > Bacteria > Betaproteobacteria > Paraburkholderia)
Projected from a reference pathway through KEGG orthologs, so not all of it need apply to this organism.
Class: Genetic Information Processing > Replication and repair

Nonhomologous end joining (NHEJ) eliminates DNA double-strand breaks (DSBs) by direct ligation. NHEJ involves binding of the KU heterodimer to double-stranded DNA ends, recruitment of DNA-PKcs (MRX complex in yeast), processing of ends, and recruitment of the DNA ligase IV (LIG4)-XRCC4 complex, which brings about ligation. A recent study shows that bacteria accomplish NHEJ using just two proteins (Ku and DNA ligase), whereas eukaryotes require many factors. NHEJ repairs DSBs at all stages of the cell cycle, bringing about the ligation of two DNA DSBs without the need for sequence homology, and so is error-prone.

Genes:
- AYM40_11280: DNA repair protein [K10979]
- AYM40_37600: hypothetical protein [K01971; EC 6.5.1.1]
- AYM40_11275: DNA ligase [K01971; EC 6.5.1.1]
